Nitrogen cycle - Arcobacter sp. L
KEGG pathway arc01310
Organism: Arcobacter sp. L (Prokaryotes > Bacteria > Campylobacterota > Arcobacter)
Projected from a reference pathway through KEGG orthologs, so not all of it need apply to this organism.
Class: Pathway map

This map is essentially the same as map00910 Nitrogen metabolism, but an emphasis here is how chemical compounds are transformed as a biogeochemical cycle and how different microorganisms are involved in specific transformation processes represented by KEGG module M numbers. They include: nitrogen fixation of converting atmospheric nitrogen to ammonia by diazotrophs, such as Rhizobium and Klebsiella, nitrification or oxidation of ammonia to nitrite and nitrate by denitrifying bacteria, such as Nitrosospira, denitrification or reduction of nitrate ultimately to molecular nitrogen by denitrifying bacteria, such as Pseudomonas, dissimilatory nitrate reduction from nitrate to ammonia by many bacteria including Enterobacteria, and annamox or anaerobic ammonium oxidation for conversion of nitrite and ammonium ion directly to molecular nitrogen by certain Planctomycetota. In the nitrogen cycle, eukaryotes are involved only in the energy-consuming assimilatory nitrate reduction. More details of organism groups responsible for each transformation step can be viewed from Taxonomy mapping.

## Assimilatory nitrate reduction, nitrate => ammonia (module M00531, partly present)
(1) Nitrate => Nitrite. Nitrite + H2O + 2 Oxidized ferredoxin <=> Nitrate + 2 Reduced ferredoxin (R00791, EC 1.7.7.2). Catalysed by ferredoxin-nitrate reductase: ABLL_1404. Alternatively: Nitrite + Acceptor + H2O <=> Nitrate + Reduced acceptor (R00798, EC 1.7.99.-). Catalysed by nitrate reductase (cytochrome): ABLL_0492; nitrate reductase (cytochrome), electron transfer subunit: ABLL_0489.
(2) Nitrite => Ammonia. Ammonia + 3 NAD+ + 2 H2O <=> Nitrite + 3 NADH + 3 H+ (R00787, EC 1.7.1.4). Catalysed by nitrite reductase [NAD(P)H] large subunit: ABLL_1403. Alternatively: Ammonia + 3 NADP+ + 2 H2O <=> Nitrite + 3 NADPH + 3 H+ (R00789, EC 1.7.1.4). Catalysed by nitrite reductase [NAD(P)H] large subunit: ABLL_1403.

## Further reactions
  Nitrogen => Ammonia. 16 ATP + Nitrogen + 8 Reduced ferredoxin + 8 H+ + 16 H2O <=> 16 Orthophosphate + 16 ADP + 8 Oxidized ferredoxin + 2 Ammonia + Hydrogen (R05185, EC 1.18.6.1). Catalysed by nitrogenase molybdenum-iron protein alpha chain: ABLL_0032; nitrogenase iron protein NifH: ABLL_0034; nitrogenase molybdenum-iron protein beta chain: ABLL_0031.
  Nitrate => Nitrite. 2 Ferrocytochrome + Nitrate <=> 2 Ferricytochrome + Nitrite + H2O (R03071, EC 1.9.6.1). Catalysed by nitrate reductase (cytochrome): ABLL_0492.

## Modules complete in this genome
  Nitrogen fixation, nitrogen => ammonia (M00175)
